Nicotinate and nicotinamide metabolism in Bacillus subtilis subsp. subtilis str. 168
Subsystem of Bacillus subtilis subsp. subtilis str. 168_GCF_032681245.1.seed (wupeng1998/PEAR), a genome-scale metabolic model of Bacillus subtilis subsp. subtilis str. 168. It holds 15 reactions and 13 genes.
The model file names no subsystems; reactions are grouped by the subsystem or pathway that their identifiers have in BiGG, VMH, KEGG or MetaCyc, so a group may be only a fragment of its pathway.

reaction | equation | compartment | EC | gene rule | PMID
Nicotinamide ribonucleotide phosphohydrolase | H2O + Nicotinamide ribonucleotide -> Phosphate + N-Ribosylnicotinamide | cytosol | 3.1.3.5 | WP_010886443.1 | -
N-Ribosylnicotinamide:orthophosphate ribosyltransferase | Phosphate + N-Ribosylnicotinamide <-> H+ + Nicotinamide + Ribose 1-phosphate | cytosol | 2.4.2.1 | WP_003230447.1 or WP_003231176.1 or WP_003230447.1 | -
Nicotinamide amidohydrolase | H2O + Nicotinamide -> NH3 + Niacin | cytosol | 3.5.1.19, 3.5.1.4 | WP_003243099.1 | -
nicotinic acid mononucleotide pyrophosphorylase | H2O + ATP + PRPP + Niacin -> ADP + Phosphate + PPi + H+ + Nicotinate ribonucleotide | cytosol | 2.4.2.11, 6.3.4.21 | WP_003228788.1 | -
Nicotinate D-ribonucleotide phosphohydrolase | H2O + Nicotinate ribonucleotide -> Phosphate + Nicotinate D-ribonucleoside | cytosol | 3.1.3.5 | WP_010886443.1 | -
Nicotinate D-ribonucleoside:orthophosphate ribosyltransferase | Phosphate + Nicotinate D-ribonucleoside <-> H+ + Niacin + Ribose 1-phosphate | cytosol | 2.4.2.1 | WP_003230447.1 or WP_003231176.1 | -
Nicotinate D-ribonucleotide:diphosphate phosphoribosyltransferase | PPi + Nicotinate ribonucleotide <-> PRPP + Niacin | cytosol | 2.4.2.11 | WP_003228788.1 | -
Nicotinate-nucleotide:pyrophosphate phosphoribosyltransferase (carboxylating) | H+ + PRPP + Quinolinate -> CO2 + PPi + Nicotinate ribonucleotide | cytosol | 2.4.2.19 | WP_003229689.1 | -
Nicotinamide-D-ribonucleotide amidohydrolase | H2O + Nicotinamide ribonucleotide <-> NH3 + Nicotinate ribonucleotide | cytosol | 3.5.1.42 | WP_003231847.1 | -
ATP:nicotinamide-nucleotide adenylyltransferase | ATP + Nicotinate ribonucleotide <-> PPi + Deamido-NAD | cytosol | 2.7.7.1, 2.7.7.18 | WP_004398676.1 | -
deamido-NAD+:ammonia ligase (AMP-forming) | ATP + NH3 + Deamido-NAD -> NAD + PPi + AMP + 2 H+ | cytosol | 6.3.1.5, 6.3.5.1 | WP_003246440.1 | -
ATP:nicotinamide-nucleotide adenylyltransferase | ATP + Nicotinamide ribonucleotide -> NAD + PPi | cytosol | 2.7.7.1, 2.7.7.18 | WP_004398676.1 | -
ATP:NAD+ 2'-phosphotransferase | ATP + NAD -> NADP + ADP + H+ | cytosol | 2.7.1.23 | WP_003232918.1 or WP_004399091.1 | -
L-aspartate:oxygen oxidoreductase | O2 + L-Aspartate -> H2O2 + H+ + Iminoaspartate | cytosol | 1.4.3.16 | WP_003229687.1 | -
glycerone phosphate:iminosuccinate alkyltransferase (cyclizing) | Glycerone-phosphate + Iminoaspartate -> 2 H2O + Phosphate + Quinolinate | cytosol | 2.5.1.72 | WP_003229691.1 | -

Genes: WP_003229691.1, WP_010886443.1, WP_003231847.1, WP_003229689.1, WP_003243099.1, WP_004398676.1, WP_003230447.1, WP_003231176.1, WP_003228788.1, WP_003232918.1, WP_004399091.1, WP_003229687.1, WP_003246440.1